Fatty acid elongation in Fructilactobacillus lindneri
Subsystem of Lactobacillus lindneri strain TMW 1.481 (Tjmoutinho/Lactobacillus), a genome-scale metabolic model of Fructilactobacillus lindneri. It holds 13 reactions and 3 genes.
The model file names no subsystems; reactions are grouped by the subsystem or pathway that their identifiers have in BiGG, VMH, KEGG or MetaCyc, so a group may be only a fragment of its pathway.

1. (S)-3-Hydroxyhexadecanoyl-CoA:NAD+ oxidoreductase (rxn03239_c), EC 1.1.1.211, 1.1.1.35
   NAD + (S)-3-Hydroxyhexadecanoyl-CoA <=> NADH + H+ + 3-Oxopalmitoyl-CoA  (cytosol)
   Genes: (53444_._21_._peg_._1298 or 53444_._21_._peg_._1299) or (53444_._21_._peg_._1298 or 53444_._21_._peg_._1299)

2. myristoyl-CoA:acetylCoA C-myristoyltransferase (rxn02804_c), EC 2.3.1.155, 2.3.1.16
   Acetyl-CoA + Myristoyl-CoA <=> CoA + 3-Oxopalmitoyl-CoA  (cytosol)
   Genes: 53444_._21_._peg_._381

3. Hexanoyl-CoA:acetyl-CoA C-acyltransferase (rxn03248_c), EC 2.3.1.16
   Acetyl-CoA + Hexanoyl-CoA <=> CoA + 3-Oxooctanoyl-CoA  (cytosol)
   Genes: 53444_._21_._peg_._381

4. (S)-Hydroxyoctanoyl-CoA:NAD+ oxidoreductase (rxn03246_c), EC 1.1.1.211, 1.1.1.35
   NAD + (S)-Hydroxyoctanoyl-CoA <=> NADH + H+ + 3-Oxooctanoyl-CoA  (cytosol)
   Genes: (53444_._21_._peg_._1298 or 53444_._21_._peg_._1299) or (53444_._21_._peg_._1298 or 53444_._21_._peg_._1299)

5. (S)-3-Hydroxytetradecanoyl-CoA:NAD+ oxidoreductase (rxn06777_c), EC 1.1.1.211, 1.1.1.35
   NAD + (S)-3-Hydroxytetradecanoyl-CoA <=> NADH + H+ + 3-Oxotetradecanoyl-CoA  (cytosol)
   Genes: (53444_._21_._peg_._1298 or 53444_._21_._peg_._1299) or (53444_._21_._peg_._1298 or 53444_._21_._peg_._1299)

6. Lauroyl-CoA:acetyl-CoA C-acyltransferase (rxn06510_c), EC 2.3.1.16
   Acetyl-CoA + Lauroyl-CoA <=> CoA + 3-Oxotetradecanoyl-CoA  (cytosol)
   Genes: 53444_._21_._peg_._381

7. (S)-Hydroxydecanoyl-CoA:NAD+ oxidoreductase (rxn03244_c), EC 1.1.1.211, 1.1.1.35
   NAD + (S)-Hydroxydecanoyl-CoA <=> NADH + H+ + 3-Oxodecanoyl-CoA  (cytosol)
   Genes: (53444_._21_._peg_._1298 or 53444_._21_._peg_._1299) or (53444_._21_._peg_._1298 or 53444_._21_._peg_._1299)

8. Octanoyl-CoA:acetyl-CoA C-acyltransferase (rxn02680_c), EC 2.3.1.16
   Acetyl-CoA + Octanoyl-CoA <=> CoA + 3-Oxodecanoyl-CoA  (cytosol)
   Genes: 53444_._21_._peg_._381

9. Decanoyl-CoA:acetyl-CoA C-acyltransferase (rxn03243_c), EC 2.3.1.16
   Acetyl-CoA + Decanoyl-CoA <=> CoA + 3-Oxododecanoyl-CoA  (cytosol)
   Genes: 53444_._21_._peg_._381

10. (S)-3-Hydroxydodecanoyl-CoA:NAD+ oxidoreductase (rxn03242_c), EC 1.1.1.211, 1.1.1.35
   NAD + (S)-3-Hydroxydodecanoyl-CoA <=> NADH + H+ + 3-Oxododecanoyl-CoA  (cytosol)
   Genes: (53444_._21_._peg_._1298 or 53444_._21_._peg_._1299) or (53444_._21_._peg_._1298 or 53444_._21_._peg_._1299)

11. (3S)-3-Hydroxyacyl-CoA:NAD+ oxidoreductase (rxn06037_c), EC 1.1.1.-, 1.1.1.211, 1.1.1.35
   NAD + (S)-3-Hydroxyacyl-CoA <=> NADH + H+ + 3-Oxoacyl-CoA  (cytosol)
   Genes: 53444_._21_._peg_._1298 or 53444_._21_._peg_._1299

12. (S)-Hydroxyhexanoyl-CoA:NAD+ oxidoreductase (rxn03249_c), EC 1.1.1.211, 1.1.1.35
   NAD + (S)-Hydroxyhexanoyl-CoA <=> NADH + H+ + 3-Oxohexanoyl-CoA  (cytosol)
   Genes: (53444_._21_._peg_._1298 or 53444_._21_._peg_._1299) or (53444_._21_._peg_._1298 or 53444_._21_._peg_._1299)

13. butanoyl-CoA:acetyl-CoA C-butanoyltransferase (rxn00874_c), EC 2.3.1.16, 2.3.1.9
   Acetyl-CoA + Butyryl-CoA <=> CoA + 3-Oxohexanoyl-CoA  (cytosol)
   Genes: 53444_._21_._peg_._381 or 53444_._21_._peg_._381